Glyoxylate and dicarboxylate metabolism in Streptococcus mutans 4VF1
Subsystem of AGORA2 Streptococcus mutans 4VF1, a genome-scale metabolic model of Streptococcus mutans 4VF1, version 2.01. It holds 3 reactions and 4 genes.

1. Glycoaldehyde:CO2 ligase, EC 4.1.1.40
   CO2 + glycolaldehyde -> H+ + 3-hydroxypyruvate  (cytosol)
   Genes: SMU36_RS08055

2. Glycerate Kinase, EC 2.7.1.165, 2.7.1.31
   ATP + D-glycerate -> D-Glycerate 2-phosphate + ADP + H+  (cytosol)
   Genes: SMU36_RS05790

3. Phosphoglycolate Phosphatase, EC 3.1.3.18
   2-phosphonatoglycolate(3-) + H2O -> glycolate + phosphate  (cytosol)
   Genes: SMU36_RS07985 or WP_002275642.1

Genes: SMU36_RS08055, SMU36_RS05790, SMU36_RS07985, WP_002275642.1